Transport in an organism or community that the file does not name (part 98 of 101)
Subsystem of modelKMX_HSA (edkerk/pcSecYeastSpecies), a genome-scale metabolic model of an organism or community that the file does not name. It holds 21474 reactions and 269 genes.
The model file names no subsystems; reactions are grouped by the subsystem or pathway that their identifiers have in BiGG, VMH, KEGG or MetaCyc, so a group may be only a fragment of its pathway.

- 3-methoxy-4-hydroxymandelate [cytoplasm] → 3-methoxy-4-hydroxymandelate [mitochondrion]. diffusion: 3-methoxy-4-hydroxymandelate[ [c]<=>[m], encoded by KLMA_60040.
- 3-methoxy-4-hydroxymandelate [mitochondrion] → 3-methoxy-4-hydroxymandelate [cytoplasm]. diffusion: 3-methoxy-4-hydroxymandelate[ [c]<=>[m], encoded by KLMA_60040.
- 3-methyl-2-oxobutanoate [cytoplasm] ⇌ 3-methyl-2-oxobutanoate[endoplasmic reticulum]. diffusion: 3-methyl-2-oxobutanoate [c]<=>[r], no gene assigned.
- 3-methyl-2-oxobutanoate [mitochondrion] → 3-methyl-2-oxobutanoate [cytoplasm]. diffusion: 3-methyl-2-oxobutanoate [m]<=>[c], encoded by KLMA_60040.
- 3-methyl-2-oxobutanoate [cytoplasm] → 3-methyl-2-oxobutanoate [mitochondrion]. diffusion: 3-methyl-2-oxobutanoate [m]<=>[c], encoded by KLMA_60040.
- 3-methyl-2-oxobutanoate [mitochondrion] → 3-methyl-2-oxobutanoate [cytoplasm]. diffusion: 3-methyl-2-oxobutanoate [m]=>[c], encoded by KLMA_30208.
- 3,4-dihydroxyphenylacetate [cytoplasm] → 3,4-dihydroxyphenylacetate [mitochondrion]. diffusion: 3,4-dihydroxyphenylacetate [c]<=>[m], encoded by KLMA_60040.
- 3,4-dihydroxyphenylacetate [mitochondrion] → 3,4-dihydroxyphenylacetate [cytoplasm]. diffusion: 3,4-dihydroxyphenylacetate [c]<=>[m], encoded by KLMA_60040.
- 3,4-dihydroxyphenylacetate [mitochondrion] → 3,4-dihydroxyphenylacetate [cytoplasm]. diffusion: 3,4-dihydroxyphenylacetate [m]=>[c], encoded by KLMA_30208.
- 4-methyl-2-oxopentanoate [mitochondrion] → 4-methyl-2-oxopentanoate [cytoplasm]. diffusion: 4-methyl-2-oxopentanoate [m]<=>[c], encoded by KLMA_60040.
- 4-methyl-2-oxopentanoate [cytoplasm] → 4-methyl-2-oxopentanoate [mitochondrion]. diffusion: 4-methyl-2-oxopentanoate [m]<=>[c], encoded by KLMA_60040.
- 4-methyl-2-oxopentanoate [mitochondrion] → 4-methyl-2-oxopentanoate [cytoplasm]. diffusion: 4-methyl-2-oxopentanoate [m]=>[c], encoded by KLMA_30208.
- adenosine 3',5'-bismonophosphate [extracellular] → adenosine 3',5'-bismonophosphate [cytoplasm]. diffusion: adenosine 3',5'-bismonophosphate [e]<=>[c], encoded by KLMA_30234.
- adenosine 3',5'-bismonophosphate [cytoplasm] → adenosine 3',5'-bismonophosphate [extracellular]. diffusion: adenosine 3',5'-bismonophosphate [e]<=>[c], encoded by KLMA_30234.
- ascorbate [cytoplasm] → ascorbate [extracellular]. diffusion: ascorbate [e]<=>[c], encoded by KLMA_20691.
- ascorbate [extracellular] → ascorbate [cytoplasm]. diffusion: ascorbate [e]<=>[c], encoded by KLMA_20691.
- ascorbate [cytoplasm] → ascorbate [extracellular]. diffusion: ascorbate [e]<=>[c], encoded by KLMA_60040.
- ascorbate [extracellular] → ascorbate [cytoplasm]. diffusion: ascorbate [e]<=>[c], encoded by KLMA_60040.
- ascorbate [cytoplasm] → ascorbate [extracellular]. diffusion: ascorbate [e]<=>[c], encoded by KLMA_20459.
- ascorbate [extracellular] → ascorbate [cytoplasm]. diffusion: ascorbate [e]<=>[c], encoded by KLMA_20459.
- ascorbate [cytoplasm] → ascorbate [extracellular]. diffusion: ascorbate [e]<=>[c], encoded by KLMA_80367.
- ascorbate [extracellular] → ascorbate [cytoplasm]. diffusion: ascorbate [e]<=>[c], encoded by KLMA_80367.
- ascorbate [cytoplasm] → ascorbate [extracellular]. diffusion: ascorbate [e]<=>[c], encoded by KLMA_50592.
- ascorbate [extracellular] → ascorbate [cytoplasm]. diffusion: ascorbate [e]<=>[c], encoded by KLMA_50592.
- ascorbate [cytoplasm] → ascorbate [extracellular]. diffusion: ascorbate [e]<=>[c], encoded by KLMA_10712.
- ascorbate [extracellular] → ascorbate [cytoplasm]. diffusion: ascorbate [e]<=>[c], encoded by KLMA_10712.
- ascorbate [cytoplasm] → ascorbate [extracellular]. diffusion: ascorbate [e]<=>[c], encoded by KLMA_50274.
- ascorbate [extracellular] → ascorbate [cytoplasm]. diffusion: ascorbate [e]<=>[c], encoded by KLMA_50274.
- beta-D-glucose 6-phosphate [cytoplasm] → beta-D-glucose 6-phosphate [extracellular]. diffusion: beta-D-glucose 6-phosphate [e]<=>[c], encoded by KLMA_20691.
- beta-D-glucose 6-phosphate [extracellular] → beta-D-glucose 6-phosphate [cytoplasm]. diffusion: beta-D-glucose 6-phosphate [e]<=>[c], encoded by KLMA_20691.
- beta-D-glucose 6-phosphate [cytoplasm] → beta-D-glucose 6-phosphate [extracellular]. diffusion: beta-D-glucose 6-phosphate [e]<=>[c], encoded by KLMA_60040.
- beta-D-glucose 6-phosphate [extracellular] → beta-D-glucose 6-phosphate [cytoplasm]. diffusion: beta-D-glucose 6-phosphate [e]<=>[c], encoded by KLMA_60040.
- beta-D-glucose 6-phosphate [cytoplasm] → beta-D-glucose 6-phosphate [extracellular]. diffusion: beta-D-glucose 6-phosphate [e]<=>[c], encoded by KLMA_20459.
- beta-D-glucose 6-phosphate [extracellular] → beta-D-glucose 6-phosphate [cytoplasm]. diffusion: beta-D-glucose 6-phosphate [e]<=>[c], encoded by KLMA_20459.
- beta-D-glucose 6-phosphate [cytoplasm] → beta-D-glucose 6-phosphate [extracellular]. diffusion: beta-D-glucose 6-phosphate [e]<=>[c], encoded by KLMA_80367.
- beta-D-glucose 6-phosphate [extracellular] → beta-D-glucose 6-phosphate [cytoplasm]. diffusion: beta-D-glucose 6-phosphate [e]<=>[c], encoded by KLMA_80367.
- beta-D-glucose 6-phosphate [cytoplasm] → beta-D-glucose 6-phosphate [extracellular]. diffusion: beta-D-glucose 6-phosphate [e]<=>[c], encoded by KLMA_50592.
- beta-D-glucose 6-phosphate [extracellular] → beta-D-glucose 6-phosphate [cytoplasm]. diffusion: beta-D-glucose 6-phosphate [e]<=>[c], encoded by KLMA_50592.
- beta-D-glucose 6-phosphate [cytoplasm] → beta-D-glucose 6-phosphate [extracellular]. diffusion: beta-D-glucose 6-phosphate [e]<=>[c], encoded by KLMA_10712.
- beta-D-glucose 6-phosphate [extracellular] → beta-D-glucose 6-phosphate [cytoplasm]. diffusion: beta-D-glucose 6-phosphate [e]<=>[c], encoded by KLMA_10712.
- beta-D-glucose 6-phosphate [cytoplasm] → beta-D-glucose 6-phosphate [extracellular]. diffusion: beta-D-glucose 6-phosphate [e]<=>[c], encoded by KLMA_50274.
- beta-D-glucose 6-phosphate [extracellular] → beta-D-glucose 6-phosphate [cytoplasm]. diffusion: beta-D-glucose 6-phosphate [e]<=>[c], encoded by KLMA_50274.
- cytidine [extracellular] → cytidine [cytoplasm]. diffusion: cytidine [e]<=>[c], encoded by KLMA_30234.
- cytidine [cytoplasm] → cytidine [extracellular]. diffusion: cytidine [e]<=>[c], encoded by KLMA_30234.
- D-4-hydroxy-2-oxoglutarate [mitochondrion] → D-4-hydroxy-2-oxoglutarate [cytoplasm]. diffusion: D-4-hydroxy-2-oxoglutarate [m]<=>[c], encoded by KLMA_60040.
- D-4-hydroxy-2-oxoglutarate [cytoplasm] → D-4-hydroxy-2-oxoglutarate [mitochondrion]. diffusion: D-4-hydroxy-2-oxoglutarate [m]<=>[c], encoded by KLMA_60040.
- D-4-hydroxy-2-oxoglutarate [mitochondrion] → D-4-hydroxy-2-oxoglutarate [cytoplasm]. diffusion: D-4-hydroxy-2-oxoglutarate [m]=>[c], encoded by KLMA_30208.
- deoxycytidine [extracellular] → deoxycytidine [cytoplasm]. diffusion: deoxycytidine [e]<=>[c], encoded by KLMA_30234.
- deoxycytidine [cytoplasm] → deoxycytidine [extracellular]. diffusion: deoxycytidine [e]<=>[c], encoded by KLMA_30234.
- erythro-4-hydroxy-L-glutamic acid [mitochondrion] → erythro-4-hydroxy-L-glutamic acid [cytoplasm]. diffusion: erythro-4-hydroxy-L-glutamic acid [m]<=>[c], encoded by KLMA_60040.
- erythro-4-hydroxy-L-glutamic acid [cytoplasm] → erythro-4-hydroxy-L-glutamic acid [mitochondrion]. diffusion: erythro-4-hydroxy-L-glutamic acid [m]<=>[c], encoded by KLMA_60040.
- erythro-4-hydroxy-L-glutamic acid [mitochondrion] → erythro-4-hydroxy-L-glutamic acid [cytoplasm]. diffusion: erythro-4-hydroxy-L-glutamic acid [m]=>[c], encoded by KLMA_30208.
- guanosine [extracellular] → guanosine [cytoplasm]. diffusion: guanosine [e]<=>[c], encoded by KLMA_30234.
- guanosine [cytoplasm] → guanosine [extracellular]. diffusion: guanosine [e]<=>[c], encoded by KLMA_30234.
- homoisocitrate [mitochondrion] → homoisocitrate [cytoplasm]. diffusion: homoisocitrate [m]<=>[c], encoded by KLMA_60040.
- homoisocitrate [cytoplasm] → homoisocitrate [mitochondrion]. diffusion: homoisocitrate [m]<=>[c], encoded by KLMA_60040.
- homoisocitrate [mitochondrion] → homoisocitrate [cytoplasm]. diffusion: homoisocitrate [m]=>[c], encoded by KLMA_30208.
- inosine [extracellular] → inosine [cytoplasm]. diffusion: inosine [e]<=>[c], encoded by KLMA_30234.
- inosine [cytoplasm] → inosine [extracellular]. diffusion: inosine [e]<=>[c], encoded by KLMA_30234.
- L-aspartate 4-semialdehyde [mitochondrion] → L-aspartate 4-semialdehyde [cytoplasm]. diffusion: L-aspartate 4-semialdehyde [m]<=>[c], encoded by KLMA_60040.
- L-aspartate 4-semialdehyde [cytoplasm] → L-aspartate 4-semialdehyde [mitochondrion]. diffusion: L-aspartate 4-semialdehyde [m]<=>[c], encoded by KLMA_60040.
- L-aspartate 4-semialdehyde [mitochondrion] → L-aspartate 4-semialdehyde [cytoplasm]. diffusion: L-aspartate 4-semialdehyde [m]=>[c], encoded by KLMA_30208.
- sn-glycero-3-phosphocholine [extracellular] → sn-glycero-3-phosphocholine [cytoplasm]. diffusion: sn-glycero-3-phosphocholine[e]<=>[c], encoded by KLMA_30601.
- sn-glycero-3-phosphocholine [cytoplasm] → sn-glycero-3-phosphocholine [extracellular]. diffusion: sn-glycero-3-phosphocholine[e]<=>[c], encoded by KLMA_30601.
- sn-glycero-3-phosphocholine [extracellular] → sn-glycero-3-phosphocholine [cytoplasm]. diffusion: sn-glycero-3-phosphocholine[e]<=>[c], encoded by KLMA_30672.
- sn-glycero-3-phosphocholine [cytoplasm] → sn-glycero-3-phosphocholine [extracellular]. diffusion: sn-glycero-3-phosphocholine[e]<=>[c], encoded by KLMA_30672.
- stearate [cytoplasm] → stearate [extracellular]. diffusion: stearate [e]<=>[c], encoded by KLMA_20691.
- stearate [extracellular] → stearate [cytoplasm]. diffusion: stearate [e]<=>[c], encoded by KLMA_20691.
- stearate [cytoplasm] → stearate [extracellular]. diffusion: stearate [e]<=>[c], encoded by KLMA_20459.
- stearate [extracellular] → stearate [cytoplasm]. diffusion: stearate [e]<=>[c], encoded by KLMA_20459.
- stearate [cytoplasm] → stearate [extracellular]. diffusion: stearate [e]<=>[c], encoded by KLMA_80367.
- stearate [extracellular] → stearate [cytoplasm]. diffusion: stearate [e]<=>[c], encoded by KLMA_80367.
- stearate [cytoplasm] → stearate [extracellular]. diffusion: stearate [e]<=>[c], encoded by KLMA_50592.
- stearate [extracellular] → stearate [cytoplasm]. diffusion: stearate [e]<=>[c], encoded by KLMA_50592.
- stearate [cytoplasm] → stearate [extracellular]. diffusion: stearate [e]<=>[c], encoded by KLMA_10712.
- stearate [extracellular] → stearate [cytoplasm]. diffusion: stearate [e]<=>[c], encoded by KLMA_10712.
- stearate [cytoplasm] → stearate [extracellular]. diffusion: stearate [e]<=>[c], encoded by KLMA_50274.
- stearate [extracellular] → stearate [cytoplasm]. diffusion: stearate [e]<=>[c], encoded by KLMA_50274.
- stearate [cytoplasm] → stearate [mitochondrion]. diffusion: stearate [m]<=>[c], encoded by KLMA_50482.
- stearate [mitochondrion] → stearate [cytoplasm]. diffusion: stearate [m]<=>[c], encoded by KLMA_50482.
- S-adenosyl-L-homocysteine [cytoplasm] → S-adenosyl-L-homocysteine [nucleus]. SAM transporting into nucleus, no gene assigned.
- S-adenosyl-L-homocysteine [nucleus] → S-adenosyl-L-homocysteine [cytoplasm]. SAM transporting from nucleus, no gene assigned.
- NADP(+) [cytoplasm] → NADP(+) [nucleus]. SAM transporting into nucleus, no gene assigned.
- NADP(+) [nucleus] → NADP(+) [cytoplasm]. SAM transporting from nucleus, no gene assigned.
- KLMA_10655_folding [cell envelope] → r 1303 2 complex [cytoplasm]. r_1303_2_complex_formation, no gene assigned.
- KLMA_40244_folding [cell envelope] → r 1303 3 complex [cytoplasm]. r_1303_3_complex_formation, no gene assigned.
- KLMA_40245_folding [cell envelope] → r 1303 4 complex [cytoplasm]. r_1303_4_complex_formation, no gene assigned.
- KLMA_10653_folding [cell envelope] → r 1303 5 complex [cytoplasm]. r_1303_5_complex_formation, no gene assigned.
- KLMA_10655_folding [cell envelope] → r 1304 1 complex [cytoplasm]. r_1304_1_complex_formation, no gene assigned.
- KLMA_40244_folding [cell envelope] → r 1304 2 complex [cytoplasm]. r_1304_2_complex_formation, no gene assigned.
- KLMA_40245_folding [cell envelope] → r 1304 3 complex [cytoplasm]. r_1304_3_complex_formation, no gene assigned.
- KLMA_10653_folding [cell envelope] → r 1304 4 complex [cytoplasm]. r_1304_4_complex_formation, no gene assigned.
- KLMA_10655_folding [cell envelope] → r 1305 2 complex [cytoplasm]. r_1305_2_complex_formation, no gene assigned.
- KLMA_40244_folding [cell envelope] → r 1305 3 complex [cytoplasm]. r_1305_3_complex_formation, no gene assigned.
- KLMA_40245_folding [cell envelope] → r 1305 4 complex [cytoplasm]. r_1305_4_complex_formation, no gene assigned.
- KLMA_10653_folding [cell envelope] → r 1305 5 complex [cytoplasm]. r_1305_5_complex_formation, no gene assigned.
- KLMA_10655_folding [cell envelope] → r 1306 1 complex [cytoplasm]. r_1306_1_complex_formation, no gene assigned.
- KLMA_40244_folding [cell envelope] → r 1306 2 complex [cytoplasm]. r_1306_2_complex_formation, no gene assigned.
- KLMA_40245_folding [cell envelope] → r 1306 3 complex [cytoplasm]. r_1306_3_complex_formation, no gene assigned.
- KLMA_10653_folding [cell envelope] → r 1306 4 complex [cytoplasm]. r_1306_4_complex_formation, no gene assigned.
- KLMA_10655_folding [cell envelope] → r 1309 1 complex [cytoplasm]. r_1309_1_complex_formation, no gene assigned.
- KLMA_40244_folding [cell envelope] → r 1309 2 complex [cytoplasm]. r_1309_2_complex_formation, no gene assigned.
- KLMA_40245_folding [cell envelope] → r 1309 3 complex [cytoplasm]. r_1309_3_complex_formation, no gene assigned.
- KLMA_10653_folding [cell envelope] → r 1309 4 complex [cytoplasm]. r_1309_4_complex_formation, no gene assigned.
- KLMA_30093_folding [cell envelope] → r 1430 5 fwd complex [cytoplasm]. r_1430_5_fwd_complex_formation, no gene assigned.
- KLMA_30093_folding [cell envelope] → r 1430 5 rvs complex [cytoplasm]. r_1430_5_rvs_complex_formation, no gene assigned.
- KLMA_20795_folding [cell envelope] → r 1430 6 fwd complex [cytoplasm]. r_1430_6_fwd_complex_formation, no gene assigned.
- KLMA_20795_folding [cell envelope] → r 1430 6 rvs complex [cytoplasm]. r_1430_6_rvs_complex_formation, no gene assigned.
- KLMA_30093_folding [cell envelope] → r 1431 5 fwd complex [cytoplasm]. r_1431_5_fwd_complex_formation, no gene assigned.
- KLMA_30093_folding [cell envelope] → r 1431 5 rvs complex [cytoplasm]. r_1431_5_rvs_complex_formation, no gene assigned.
- KLMA_20795_folding [cell envelope] → r 1431 6 fwd complex [cytoplasm]. r_1431_6_fwd_complex_formation, no gene assigned.
- KLMA_20795_folding [cell envelope] → r 1431 6 rvs complex [cytoplasm]. r_1431_6_rvs_complex_formation, no gene assigned.
- KLMA_20795_folding [cell envelope] → r 1432 5 fwd complex [cytoplasm]. r_1432_5_fwd_complex_formation, no gene assigned.
- KLMA_20795_folding [cell envelope] → r 1432 5 rvs complex [cytoplasm]. r_1432_5_rvs_complex_formation, no gene assigned.
- KLMA_30093_folding [cell envelope] → r 1433 4 fwd complex [cytoplasm]. r_1433_4_fwd_complex_formation, no gene assigned.
- KLMA_30093_folding [cell envelope] → r 1433 4 rvs complex [cytoplasm]. r_1433_4_rvs_complex_formation, no gene assigned.
- KLMA_20795_folding [cell envelope] → r 1433 5 fwd complex [cytoplasm]. r_1433_5_fwd_complex_formation, no gene assigned.
- KLMA_20795_folding [cell envelope] → r 1433 5 rvs complex [cytoplasm]. r_1433_5_rvs_complex_formation, no gene assigned.
- KLMA_30093_folding [cell envelope] → r 1437 4 fwd complex [cytoplasm]. r_1437_4_fwd_complex_formation, no gene assigned.
- KLMA_30093_folding [cell envelope] → r 1437 4 rvs complex [cytoplasm]. r_1437_4_rvs_complex_formation, no gene assigned.
- KLMA_20795_folding [cell envelope] → r 1437 5 fwd complex [cytoplasm]. r_1437_5_fwd_complex_formation, no gene assigned.
- KLMA_20795_folding [cell envelope] → r 1437 5 rvs complex [cytoplasm]. r_1437_5_rvs_complex_formation, no gene assigned.
- KLMA_30093_folding [cell envelope] → r 1438 2 fwd complex [cytoplasm]. r_1438_2_fwd_complex_formation, no gene assigned.
- KLMA_30093_folding [cell envelope] → r 1438 2 rvs complex [cytoplasm]. r_1438_2_rvs_complex_formation, no gene assigned.
- KLMA_30093_folding [cell envelope] → r 1439 2 fwd complex [cytoplasm]. r_1439_2_fwd_complex_formation, no gene assigned.
- KLMA_30093_folding [cell envelope] → r 1439 2 rvs complex [cytoplasm]. r_1439_2_rvs_complex_formation, no gene assigned.
- KLMA_30093_folding [cell envelope] → r 1440 2 fwd complex [cytoplasm]. r_1440_2_fwd_complex_formation, no gene assigned.
- KLMA_30093_folding [cell envelope] → r 1440 2 rvs complex [cytoplasm]. r_1440_2_rvs_complex_formation, no gene assigned.
- KLMA_30093_folding [cell envelope] → r 1442 5 fwd complex [cytoplasm]. r_1442_5_fwd_complex_formation, no gene assigned.
- KLMA_30093_folding [cell envelope] → r 1442 5 rvs complex [cytoplasm]. r_1442_5_rvs_complex_formation, no gene assigned.
- KLMA_20795_folding [cell envelope] → r 1442 6 fwd complex [cytoplasm]. r_1442_6_fwd_complex_formation, no gene assigned.
- KLMA_20795_folding [cell envelope] → r 1442 6 rvs complex [cytoplasm]. r_1442_6_rvs_complex_formation, no gene assigned.
- KLMA_60531_folding [cell envelope] → r 1444 2 fwd complex [cytoplasm]. r_1444_2_fwd_complex_formation, no gene assigned.
- KLMA_60531_folding [cell envelope] → r 1444 2 rvs complex [cytoplasm]. r_1444_2_rvs_complex_formation, no gene assigned.
- KLMA_30093_folding [cell envelope] → r 1444 4 fwd complex [cytoplasm]. r_1444_4_fwd_complex_formation, no gene assigned.
- KLMA_30093_folding [cell envelope] → r 1444 4 rvs complex [cytoplasm]. r_1444_4_rvs_complex_formation, no gene assigned.
- KLMA_20795_folding [cell envelope] → r 1444 5 fwd complex [cytoplasm]. r_1444_5_fwd_complex_formation, no gene assigned.
- KLMA_20795_folding [cell envelope] → r 1444 5 rvs complex [cytoplasm]. r_1444_5_rvs_complex_formation, no gene assigned.
- KLMA_60531_folding [cell envelope] → r 1445 2 fwd complex [cytoplasm]. r_1445_2_fwd_complex_formation, no gene assigned.
- KLMA_60531_folding [cell envelope] → r 1445 2 rvs complex [cytoplasm]. r_1445_2_rvs_complex_formation, no gene assigned.
- KLMA_30093_folding [cell envelope] → r 1445 4 fwd complex [cytoplasm]. r_1445_4_fwd_complex_formation, no gene assigned.
- KLMA_30093_folding [cell envelope] → r 1445 4 rvs complex [cytoplasm]. r_1445_4_rvs_complex_formation, no gene assigned.
- KLMA_20795_folding [cell envelope] → r 1445 5 fwd complex [cytoplasm]. r_1445_5_fwd_complex_formation, no gene assigned.
- KLMA_20795_folding [cell envelope] → r 1445 5 rvs complex [cytoplasm]. r_1445_5_rvs_complex_formation, no gene assigned.
- KLMA_20795_folding [cell envelope] → r 1446 1 fwd complex [cytoplasm]. r_1446_1_fwd_complex_formation, no gene assigned.
- KLMA_20795_folding [cell envelope] → r 1446 1 rvs complex [cytoplasm]. r_1446_1_rvs_complex_formation, no gene assigned.
- KLMA_20580_folding [cell envelope] → r 1447 6 fwd complex [cytoplasm]. r_1447_6_fwd_complex_formation, no gene assigned.
- KLMA_20580_folding [cell envelope] → r 1447 6 rvs complex [cytoplasm]. r_1447_6_rvs_complex_formation, no gene assigned.
- KLMA_60531_folding [cell envelope] → r 1448 1 fwd complex [cytoplasm]. r_1448_1_fwd_complex_formation, no gene assigned.
- KLMA_60531_folding [cell envelope] → r 1448 1 rvs complex [cytoplasm]. r_1448_1_rvs_complex_formation, no gene assigned.
- KLMA_30093_folding [cell envelope] → r 1448 4 fwd complex [cytoplasm]. r_1448_4_fwd_complex_formation, no gene assigned.
- KLMA_30093_folding [cell envelope] → r 1448 4 rvs complex [cytoplasm]. r_1448_4_rvs_complex_formation, no gene assigned.
- KLMA_20795_folding [cell envelope] → r 1448 5 fwd complex [cytoplasm]. r_1448_5_fwd_complex_formation, no gene assigned.
- KLMA_20795_folding [cell envelope] → r 1448 5 rvs complex [cytoplasm]. r_1448_5_rvs_complex_formation, no gene assigned.
- KLMA_60531_folding [cell envelope] → r 1449 1 fwd complex [cytoplasm]. r_1449_1_fwd_complex_formation, no gene assigned.
- KLMA_60531_folding [cell envelope] → r 1449 1 rvs complex [cytoplasm]. r_1449_1_rvs_complex_formation, no gene assigned.
- KLMA_30093_folding [cell envelope] → r 1449 5 fwd complex [cytoplasm]. r_1449_5_fwd_complex_formation, no gene assigned.
- KLMA_30093_folding [cell envelope] → r 1449 5 rvs complex [cytoplasm]. r_1449_5_rvs_complex_formation, no gene assigned.
- KLMA_20795_folding [cell envelope] → r 1449 6 fwd complex [cytoplasm]. r_1449_6_fwd_complex_formation, no gene assigned.
- KLMA_20795_folding [cell envelope] → r 1449 6 rvs complex [cytoplasm]. r_1449_6_rvs_complex_formation, no gene assigned.
- KLMA_50433_folding [cell envelope] → r 1449 8 fwd complex [cytoplasm]. r_1449_8_fwd_complex_formation, no gene assigned.
- KLMA_50433_folding [cell envelope] → r 1449 8 rvs complex [cytoplasm]. r_1449_8_rvs_complex_formation, no gene assigned.
- KLMA_30093_folding [cell envelope] → r 1450 1 fwd complex [cytoplasm]. r_1450_1_fwd_complex_formation, no gene assigned.
- KLMA_30093_folding [cell envelope] → r 1450 1 rvs complex [cytoplasm]. r_1450_1_rvs_complex_formation, no gene assigned.
- KLMA_20795_folding [cell envelope] → r 1450 2 fwd complex [cytoplasm]. r_1450_2_fwd_complex_formation, no gene assigned.
- KLMA_20795_folding [cell envelope] → r 1450 2 rvs complex [cytoplasm]. r_1450_2_rvs_complex_formation, no gene assigned.
- KLMA_30093_folding [cell envelope] → r 1452 15 fwd complex [cytoplasm]. r_1452_15_fwd_complex_formation, no gene assigned.
- KLMA_30093_folding [cell envelope] → r 1452 15 rvs complex [cytoplasm]. r_1452_15_rvs_complex_formation, no gene assigned.
- KLMA_20795_folding [cell envelope] → r 1452 16 fwd complex [cytoplasm]. r_1452_16_fwd_complex_formation, no gene assigned.
- KLMA_20795_folding [cell envelope] → r 1452 16 rvs complex [cytoplasm]. r_1452_16_rvs_complex_formation, no gene assigned.
- KLMA_50433_folding [cell envelope] → r 1452 20 fwd complex [cytoplasm]. r_1452_20_fwd_complex_formation, no gene assigned.
- KLMA_50433_folding [cell envelope] → r 1452 20 rvs complex [cytoplasm]. r_1452_20_rvs_complex_formation, no gene assigned.
- KLMA_60531_folding [cell envelope] → r 1452 4 fwd complex [cytoplasm]. r_1452_4_fwd_complex_formation, no gene assigned.
- KLMA_60531_folding [cell envelope] → r 1452 4 rvs complex [cytoplasm]. r_1452_4_rvs_complex_formation, no gene assigned.
- KLMA_30093_folding [cell envelope] → r 1455 11 fwd complex [cytoplasm]. r_1455_11_fwd_complex_formation, no gene assigned.
- KLMA_30093_folding [cell envelope] → r 1455 11 rvs complex [cytoplasm]. r_1455_11_rvs_complex_formation, no gene assigned.
- KLMA_20795_folding [cell envelope] → r 1455 12 fwd complex [cytoplasm]. r_1455_12_fwd_complex_formation, no gene assigned.
- KLMA_20795_folding [cell envelope] → r 1455 12 rvs complex [cytoplasm]. r_1455_12_rvs_complex_formation, no gene assigned.
- KLMA_50433_folding [cell envelope] → r 1455 16 fwd complex [cytoplasm]. r_1455_16_fwd_complex_formation, no gene assigned.
- KLMA_50433_folding [cell envelope] → r 1455 16 rvs complex [cytoplasm]. r_1455_16_rvs_complex_formation, no gene assigned.
- KLMA_30093_folding [cell envelope] → r 1457 11 fwd complex [cytoplasm]. r_1457_11_fwd_complex_formation, no gene assigned.
- KLMA_30093_folding [cell envelope] → r 1457 11 rvs complex [cytoplasm]. r_1457_11_rvs_complex_formation, no gene assigned.
- KLMA_20795_folding [cell envelope] → r 1457 12 fwd complex [cytoplasm]. r_1457_12_fwd_complex_formation, no gene assigned.
- KLMA_20795_folding [cell envelope] → r 1457 12 rvs complex [cytoplasm]. r_1457_12_rvs_complex_formation, no gene assigned.
- KLMA_20485_folding [cell envelope] → r 1457 13 fwd complex [cytoplasm]. r_1457_13_fwd_complex_formation, no gene assigned.
- KLMA_20485_folding [cell envelope] → r 1457 13 rvs complex [cytoplasm]. r_1457_13_rvs_complex_formation, no gene assigned.
- KLMA_70354_folding [cell envelope] → r 1457 1 fwd complex [cytoplasm]. r_1457_1_fwd_complex_formation, no gene assigned.
- KLMA_70354_folding [cell envelope] → r 1457 1 rvs complex [cytoplasm]. r_1457_1_rvs_complex_formation, no gene assigned.
- KLMA_30093_folding [cell envelope] → r 1460 18 fwd complex [cytoplasm]. r_1460_18_fwd_complex_formation, no gene assigned.
- KLMA_30093_folding [cell envelope] → r 1460 18 rvs complex [cytoplasm]. r_1460_18_rvs_complex_formation, no gene assigned.
- KLMA_20795_folding [cell envelope] → r 1460 19 fwd complex [cytoplasm]. r_1460_19_fwd_complex_formation, no gene assigned.
- KLMA_20795_folding [cell envelope] → r 1460 19 rvs complex [cytoplasm]. r_1460_19_rvs_complex_formation, no gene assigned.
- KLMA_70354_folding [cell envelope] → r 1460 1 fwd complex [cytoplasm]. r_1460_1_fwd_complex_formation, no gene assigned.
- KLMA_70354_folding [cell envelope] → r 1460 1 rvs complex [cytoplasm]. r_1460_1_rvs_complex_formation, no gene assigned.
- KLMA_20485_folding [cell envelope] → r 1460 20 fwd complex [cytoplasm]. r_1460_20_fwd_complex_formation, no gene assigned.
- KLMA_20485_folding [cell envelope] → r 1460 20 rvs complex [cytoplasm]. r_1460_20_rvs_complex_formation, no gene assigned.
- KLMA_50433_folding [cell envelope] → r 1460 24 fwd complex [cytoplasm]. r_1460_24_fwd_complex_formation, no gene assigned.
- KLMA_50433_folding [cell envelope] → r 1460 24 rvs complex [cytoplasm]. r_1460_24_rvs_complex_formation, no gene assigned.
- KLMA_50232_folding [cell envelope] → r 1463 9 rvs complex [cytoplasm]. r_1463_9_rvs_complex_formation, no gene assigned.
- KLMA_60041_folding [cell envelope] → r 1464 15 fwd complex [cytoplasm]. r_1464_15_fwd_complex_formation, no gene assigned.
- KLMA_60041_folding [cell envelope] → r 1464 15 rvs complex [cytoplasm]. r_1464_15_rvs_complex_formation, no gene assigned.
- KLMA_30093_folding [cell envelope] → r 1464 18 fwd complex [cytoplasm]. r_1464_18_fwd_complex_formation, no gene assigned.
- KLMA_30093_folding [cell envelope] → r 1464 18 rvs complex [cytoplasm]. r_1464_18_rvs_complex_formation, no gene assigned.
- KLMA_20795_folding [cell envelope] → r 1464 19 fwd complex [cytoplasm]. r_1464_19_fwd_complex_formation, no gene assigned.
- KLMA_20795_folding [cell envelope] → r 1464 19 rvs complex [cytoplasm]. r_1464_19_rvs_complex_formation, no gene assigned.
- KLMA_70354_folding [cell envelope] → r 1464 1 fwd complex [cytoplasm]. r_1464_1_fwd_complex_formation, no gene assigned.
- KLMA_70354_folding [cell envelope] → r 1464 1 rvs complex [cytoplasm]. r_1464_1_rvs_complex_formation, no gene assigned.
- KLMA_20485_folding [cell envelope] → r 1464 20 fwd complex [cytoplasm]. r_1464_20_fwd_complex_formation, no gene assigned.
- KLMA_20485_folding [cell envelope] → r 1464 20 rvs complex [cytoplasm]. r_1464_20_rvs_complex_formation, no gene assigned.
- KLMA_50232_folding [cell envelope] → r 1464 23 fwd complex [cytoplasm]. r_1464_23_fwd_complex_formation, no gene assigned.
- KLMA_50232_folding [cell envelope] → r 1464 23 rvs complex [cytoplasm]. r_1464_23_rvs_complex_formation, no gene assigned.
- KLMA_10532_folding [cell envelope] → r 1464 24 fwd complex [cytoplasm]. r_1464_24_fwd_complex_formation, no gene assigned.
- KLMA_10532_folding [cell envelope] → r 1464 24 rvs complex [cytoplasm]. r_1464_24_rvs_complex_formation, no gene assigned.
- KLMA_50433_folding [cell envelope] → r 1464 25 fwd complex [cytoplasm]. r_1464_25_fwd_complex_formation, no gene assigned.
- KLMA_50433_folding [cell envelope] → r 1464 25 rvs complex [cytoplasm]. r_1464_25_rvs_complex_formation, no gene assigned.
- KLMA_40123_folding [cell envelope] → r 1464 3 fwd complex [cytoplasm]. r_1464_3_fwd_complex_formation, no gene assigned.
- KLMA_40123_folding [cell envelope] → r 1464 3 rvs complex [cytoplasm]. r_1464_3_rvs_complex_formation, no gene assigned.
- KLMA_10394_folding [cell envelope] → r 1464 6 fwd complex [cytoplasm]. r_1464_6_fwd_complex_formation, no gene assigned.
- KLMA_10394_folding [cell envelope] → r 1464 6 rvs complex [cytoplasm]. r_1464_6_rvs_complex_formation, no gene assigned.
- KLMA_10071_folding [cell envelope] → r 1464 7 fwd complex [cytoplasm]. r_1464_7_fwd_complex_formation, no gene assigned.
- KLMA_10071_folding [cell envelope] → r 1464 7 rvs complex [cytoplasm]. r_1464_7_rvs_complex_formation, no gene assigned.
- KLMA_80054_folding [cell envelope] → r 1464 8 fwd complex [cytoplasm]. r_1464_8_fwd_complex_formation, no gene assigned.
- KLMA_80054_folding [cell envelope] → r 1464 8 rvs complex [cytoplasm]. r_1464_8_rvs_complex_formation, no gene assigned.
- KLMA_30073_folding [cell envelope] → r 1465 15 fwd complex [cytoplasm]. r_1465_15_fwd_complex_formation, no gene assigned.
- KLMA_30073_folding [cell envelope] → r 1465 15 rvs complex [cytoplasm]. r_1465_15_rvs_complex_formation, no gene assigned.
- KLMA_50232_folding [cell envelope] → r 1465 17 fwd complex [cytoplasm]. r_1465_17_fwd_complex_formation, no gene assigned.
- KLMA_50232_folding [cell envelope] → r 1465 17 rvs complex [cytoplasm]. r_1465_17_rvs_complex_formation, no gene assigned.
- KLMA_10532_folding [cell envelope] → r 1465 18 fwd complex [cytoplasm]. r_1465_18_fwd_complex_formation, no gene assigned.
- KLMA_10532_folding [cell envelope] → r 1465 18 rvs complex [cytoplasm]. r_1465_18_rvs_complex_formation, no gene assigned.
- KLMA_40123_folding [cell envelope] → r 1465 2 fwd complex [cytoplasm]. r_1465_2_fwd_complex_formation, no gene assigned.
- KLMA_40123_folding [cell envelope] → r 1465 2 rvs complex [cytoplasm]. r_1465_2_rvs_complex_formation, no gene assigned.
- KLMA_10394_folding [cell envelope] → r 1465 5 fwd complex [cytoplasm]. r_1465_5_fwd_complex_formation, no gene assigned.
- KLMA_10394_folding [cell envelope] → r 1465 5 rvs complex [cytoplasm]. r_1465_5_rvs_complex_formation, no gene assigned.
- KLMA_10071_folding [cell envelope] → r 1465 6 fwd complex [cytoplasm]. r_1465_6_fwd_complex_formation, no gene assigned.
- KLMA_10071_folding [cell envelope] → r 1465 6 rvs complex [cytoplasm]. r_1465_6_rvs_complex_formation, no gene assigned.
- KLMA_80054_folding [cell envelope] → r 1465 7 fwd complex [cytoplasm]. r_1465_7_fwd_complex_formation, no gene assigned.
- KLMA_80054_folding [cell envelope] → r 1465 7 rvs complex [cytoplasm]. r_1465_7_rvs_complex_formation, no gene assigned.
- KLMA_70354_folding [cell envelope] → r 1466 1 fwd complex [cytoplasm]. r_1466_1_fwd_complex_formation, no gene assigned.
- KLMA_70354_folding [cell envelope] → r 1466 1 rvs complex [cytoplasm]. r_1466_1_rvs_complex_formation, no gene assigned.
- KLMA_60531_folding [cell envelope] → r 1466 2 fwd complex [cytoplasm]. r_1466_2_fwd_complex_formation, no gene assigned.
- KLMA_60531_folding [cell envelope] → r 1466 2 rvs complex [cytoplasm]. r_1466_2_rvs_complex_formation, no gene assigned.
- KLMA_60041_folding [cell envelope] → r 1466 4 fwd complex [cytoplasm]. r_1466_4_fwd_complex_formation, no gene assigned.
- KLMA_60041_folding [cell envelope] → r 1466 4 rvs complex [cytoplasm]. r_1466_4_rvs_complex_formation, no gene assigned.
- KLMA_30093_folding [cell envelope] → r 1466 5 fwd complex [cytoplasm]. r_1466_5_fwd_complex_formation, no gene assigned.
- KLMA_30093_folding [cell envelope] → r 1466 5 rvs complex [cytoplasm]. r_1466_5_rvs_complex_formation, no gene assigned.
- KLMA_20795_folding [cell envelope] → r 1466 6 fwd complex [cytoplasm]. r_1466_6_fwd_complex_formation, no gene assigned.
- KLMA_20795_folding [cell envelope] → r 1466 6 rvs complex [cytoplasm]. r_1466_6_rvs_complex_formation, no gene assigned.
- KLMA_20485_folding [cell envelope] → r 1466 7 fwd complex [cytoplasm]. r_1466_7_fwd_complex_formation, no gene assigned.
- KLMA_20485_folding [cell envelope] → r 1466 7 rvs complex [cytoplasm]. r_1466_7_rvs_complex_formation, no gene assigned.
- KLMA_50433_folding [cell envelope] → r 1466 9 fwd complex [cytoplasm]. r_1466_9_fwd_complex_formation, no gene assigned.
- KLMA_50433_folding [cell envelope] → r 1466 9 rvs complex [cytoplasm]. r_1466_9_rvs_complex_formation, no gene assigned.
- KLMA_60041_folding [cell envelope] → r 1467 11 fwd complex [cytoplasm]. r_1467_11_fwd_complex_formation, no gene assigned.
- KLMA_60041_folding [cell envelope] → r 1467 11 rvs complex [cytoplasm]. r_1467_11_rvs_complex_formation, no gene assigned.
- KLMA_30093_folding [cell envelope] → r 1467 12 fwd complex [cytoplasm]. r_1467_12_fwd_complex_formation, no gene assigned.
- KLMA_30093_folding [cell envelope] → r 1467 12 rvs complex [cytoplasm]. r_1467_12_rvs_complex_formation, no gene assigned.
- KLMA_20795_folding [cell envelope] → r 1467 13 fwd complex [cytoplasm]. r_1467_13_fwd_complex_formation, no gene assigned.
- KLMA_20795_folding [cell envelope] → r 1467 13 rvs complex [cytoplasm]. r_1467_13_rvs_complex_formation, no gene assigned.
- KLMA_20485_folding [cell envelope] → r 1467 14 fwd complex [cytoplasm]. r_1467_14_fwd_complex_formation, no gene assigned.
- KLMA_20485_folding [cell envelope] → r 1467 14 rvs complex [cytoplasm]. r_1467_14_rvs_complex_formation, no gene assigned.
- KLMA_50433_folding [cell envelope] → r 1467 17 fwd complex [cytoplasm]. r_1467_17_fwd_complex_formation, no gene assigned.
- KLMA_50433_folding [cell envelope] → r 1467 17 rvs complex [cytoplasm]. r_1467_17_rvs_complex_formation, no gene assigned.
- KLMA_70354_folding [cell envelope] → r 1467 1 fwd complex [cytoplasm]. r_1467_1_fwd_complex_formation, no gene assigned.
- KLMA_70354_folding [cell envelope] → r 1467 1 rvs complex [cytoplasm]. r_1467_1_rvs_complex_formation, no gene assigned.
- KLMA_60531_folding [cell envelope] → r 1467 4 fwd complex [cytoplasm]. r_1467_4_fwd_complex_formation, no gene assigned.
- KLMA_60531_folding [cell envelope] → r 1467 4 rvs complex [cytoplasm]. r_1467_4_rvs_complex_formation, no gene assigned.
- KLMA_30073_folding [cell envelope] → r 1468 15 fwd complex [cytoplasm]. r_1468_15_fwd_complex_formation, no gene assigned.
- KLMA_30073_folding [cell envelope] → r 1468 15 rvs complex [cytoplasm]. r_1468_15_rvs_complex_formation, no gene assigned.
- KLMA_50232_folding [cell envelope] → r 1468 17 fwd complex [cytoplasm]. r_1468_17_fwd_complex_formation, no gene assigned.
- KLMA_50232_folding [cell envelope] → r 1468 17 rvs complex [cytoplasm]. r_1468_17_rvs_complex_formation, no gene assigned.
- KLMA_10532_folding [cell envelope] → r 1468 18 fwd complex [cytoplasm]. r_1468_18_fwd_complex_formation, no gene assigned.
- KLMA_10532_folding [cell envelope] → r 1468 18 rvs complex [cytoplasm]. r_1468_18_rvs_complex_formation, no gene assigned.
- KLMA_40123_folding [cell envelope] → r 1468 2 fwd complex [cytoplasm]. r_1468_2_fwd_complex_formation, no gene assigned.
- KLMA_40123_folding [cell envelope] → r 1468 2 rvs complex [cytoplasm]. r_1468_2_rvs_complex_formation, no gene assigned.
- KLMA_10394_folding [cell envelope] → r 1468 5 fwd complex [cytoplasm]. r_1468_5_fwd_complex_formation, no gene assigned.
- KLMA_10394_folding [cell envelope] → r 1468 5 rvs complex [cytoplasm]. r_1468_5_rvs_complex_formation, no gene assigned.
- KLMA_10071_folding [cell envelope] → r 1468 6 fwd complex [cytoplasm]. r_1468_6_fwd_complex_formation, no gene assigned.
- KLMA_10071_folding [cell envelope] → r 1468 6 rvs complex [cytoplasm]. r_1468_6_rvs_complex_formation, no gene assigned.
- KLMA_80054_folding [cell envelope] → r 1468 7 fwd complex [cytoplasm]. r_1468_7_fwd_complex_formation, no gene assigned.
- KLMA_80054_folding [cell envelope] → r 1468 7 rvs complex [cytoplasm]. r_1468_7_rvs_complex_formation, no gene assigned.
- KLMA_30073_folding [cell envelope] → r 1469 15 fwd complex [cytoplasm]. r_1469_15_fwd_complex_formation, no gene assigned.
- KLMA_30073_folding [cell envelope] → r 1469 15 rvs complex [cytoplasm]. r_1469_15_rvs_complex_formation, no gene assigned.
- KLMA_50232_folding [cell envelope] → r 1469 17 fwd complex [cytoplasm]. r_1469_17_fwd_complex_formation, no gene assigned.
- KLMA_50232_folding [cell envelope] → r 1469 17 rvs complex [cytoplasm]. r_1469_17_rvs_complex_formation, no gene assigned.
- KLMA_10532_folding [cell envelope] → r 1469 18 fwd complex [cytoplasm]. r_1469_18_fwd_complex_formation, no gene assigned.
- KLMA_10532_folding [cell envelope] → r 1469 18 rvs complex [cytoplasm]. r_1469_18_rvs_complex_formation, no gene assigned.
- KLMA_40123_folding [cell envelope] → r 1469 2 fwd complex [cytoplasm]. r_1469_2_fwd_complex_formation, no gene assigned.
- KLMA_40123_folding [cell envelope] → r 1469 2 rvs complex [cytoplasm]. r_1469_2_rvs_complex_formation, no gene assigned.
- KLMA_60074_folding [cell envelope] → r 1469 3 fwd complex [cytoplasm]. r_1469_3_fwd_complex_formation, no gene assigned.
- KLMA_60074_folding [cell envelope] → r 1469 3 rvs complex [cytoplasm]. r_1469_3_rvs_complex_formation, no gene assigned.
- KLMA_10394_folding [cell envelope] → r 1469 5 fwd complex [cytoplasm]. r_1469_5_fwd_complex_formation, no gene assigned.
- KLMA_10394_folding [cell envelope] → r 1469 5 rvs complex [cytoplasm]. r_1469_5_rvs_complex_formation, no gene assigned.
- KLMA_10071_folding [cell envelope] → r 1469 6 fwd complex [cytoplasm]. r_1469_6_fwd_complex_formation, no gene assigned.
- KLMA_10071_folding [cell envelope] → r 1469 6 rvs complex [cytoplasm]. r_1469_6_rvs_complex_formation, no gene assigned.
- KLMA_80054_folding [cell envelope] → r 1469 7 fwd complex [cytoplasm]. r_1469_7_fwd_complex_formation, no gene assigned.
- KLMA_80054_folding [cell envelope] → r 1469 7 rvs complex [cytoplasm]. r_1469_7_rvs_complex_formation, no gene assigned.
- KLMA_10532_folding [cell envelope] → r 1470 10 fwd complex [cytoplasm]. r_1470_10_fwd_complex_formation, no gene assigned.
- KLMA_10532_folding [cell envelope] → r 1470 10 rvs complex [cytoplasm]. r_1470_10_rvs_complex_formation, no gene assigned.
- KLMA_40123_folding [cell envelope] → r 1470 1 fwd complex [cytoplasm]. r_1470_1_fwd_complex_formation, no gene assigned.
- KLMA_40123_folding [cell envelope] → r 1470 1 rvs complex [cytoplasm]. r_1470_1_rvs_complex_formation, no gene assigned.
- KLMA_60074_folding [cell envelope] → r 1470 2 fwd complex [cytoplasm]. r_1470_2_fwd_complex_formation, no gene assigned.